Pathway: Metabolic pathways - Pseudarthrobacter sp. NIBRBAC000502771 (part 3 of 8)
KEGG pathway psni01100
Organism: Pseudarthrobacter sp. NIBRBAC000502771 (Prokaryotes > Bacteria > Actinomycetota > Pseudarthrobacter)
Genes are placed on KEGG's reference pathway by orthology. The organism may not use every step.

## beta-Oxidation (module M00087, partly present)
10) 2-trans-Dodecenoyl-CoA <=> (S)-3-Hydroxydodecanoyl-CoA. (S)-3-Hydroxydodecanoyl-CoA <=> 2-trans-Dodecenoyl-CoA + H2O (R04170, EC 4.2.1.17). Catalysed by enoyl-CoA hydratase: NIBR502771_02490.
11) (S)-3-Hydroxydodecanoyl-CoA <=> 3-Oxododecanoyl-CoA. Reaction R04741. No gene is listed for this step.
12) 3-Oxododecanoyl-CoA <=> Decanoyl-CoA + Acetyl-CoA. Decanoyl-CoA + Acetyl-CoA <=> CoA + 3-Oxododecanoyl-CoA (R04742, EC 2.3.1.16). Catalysed by acetyl-CoA acyltransferase: NIBR502771_17255.
13) Decanoyl-CoA <=> trans-Dec-2-enoyl-CoA. Decanoyl-CoA + FAD <=> trans-Dec-2-enoyl-CoA + FADH2 (R04754, EC 1.3.3.6). Catalysed by acyl-CoA oxidase: NIBR502771_15050.
14) trans-Dec-2-enoyl-CoA <=> (S)-Hydroxydecanoyl-CoA. (S)-Hydroxydecanoyl-CoA <=> trans-Dec-2-enoyl-CoA + H2O (R04744, EC 4.2.1.17). Catalysed by enoyl-CoA hydratase: NIBR502771_02490.
15) (S)-Hydroxydecanoyl-CoA <=> 3-Oxodecanoyl-CoA. Reaction R04743. No gene is listed for this step.
16) 3-Oxodecanoyl-CoA <=> Octanoyl-CoA + Acetyl-CoA. Octanoyl-CoA + Acetyl-CoA <=> CoA + 3-Oxodecanoyl-CoA (R03778, EC 2.3.1.16). Catalysed by acetyl-CoA acyltransferase: NIBR502771_17255.
17) Octanoyl-CoA <=> trans-Oct-2-enoyl-CoA. Octanoyl-CoA + FAD <=> trans-Oct-2-enoyl-CoA + FADH2 (R03777, EC 1.3.3.6). Catalysed by acyl-CoA oxidase: NIBR502771_15050.
18) trans-Oct-2-enoyl-CoA <=> (S)-3-Hydroxyoctanoyl-CoA. (S)-3-Hydroxyoctanoyl-CoA <=> trans-Oct-2-enoyl-CoA + H2O (R04746, EC 4.2.1.17). Catalysed by enoyl-CoA hydratase: NIBR502771_02490.
19) (S)-3-Hydroxyoctanoyl-CoA <=> 3-Oxooctanoyl-CoA. Reaction R04745. No gene is listed for this step.
20) 3-Oxooctanoyl-CoA <=> Hexanoyl-CoA + Acetyl-CoA. Hexanoyl-CoA + Acetyl-CoA <=> CoA + 3-Oxooctanoyl-CoA (R04747, EC 2.3.1.16). Catalysed by acetyl-CoA acyltransferase: NIBR502771_17255.
21) Hexanoyl-CoA <=> trans-Hex-2-enoyl-CoA. Hexanoyl-CoA + FAD <=> trans-Hex-2-enoyl-CoA + FADH2 (R04751, EC 1.3.3.6). Catalysed by acyl-CoA oxidase: NIBR502771_15050.
22) trans-Hex-2-enoyl-CoA <=> (S)-Hydroxyhexanoyl-CoA. (S)-Hydroxyhexanoyl-CoA <=> trans-Hex-2-enoyl-CoA + H2O (R04749, EC 4.2.1.17). Catalysed by enoyl-CoA hydratase: NIBR502771_02490.
23) (S)-Hydroxyhexanoyl-CoA <=> 3-Oxohexanoyl-CoA. Reaction R04748. No gene is listed for this step.
24) 3-Oxohexanoyl-CoA <=> Butanoyl-CoA + Acetyl-CoA. Acetyl-CoA + Butanoyl-CoA <=> CoA + 3-Oxohexanoyl-CoA (R01177, EC 2.3.1.16, 2.3.1.9). Catalysed by acetyl-CoA C-acetyltransferase: NIBR502771_02470, NIBR502771_03200, NIBR502771_10795, NIBR502771_15040, NIBR502771_15200; acetyl-CoA acyltransferase: NIBR502771_17255.
25) Butanoyl-CoA <=> Crotonoyl-CoA. Butanoyl-CoA + FAD <=> FADH2 + Crotonoyl-CoA (R01175, EC 1.3.3.6). Catalysed by acyl-CoA oxidase: NIBR502771_15050.
26) Crotonoyl-CoA <=> (S)-3-Hydroxybutanoyl-CoA. (S)-3-Hydroxybutanoyl-CoA <=> Crotonoyl-CoA + H2O (R03026, EC 4.2.1.150, 4.2.1.17). Catalysed by enoyl-CoA hydratase: NIBR502771_02490; short-chain-enoyl-CoA hydratase: NIBR502771_08985.
27) (S)-3-Hydroxybutanoyl-CoA <=> Acetoacetyl-CoA. Reaction R01975. No gene is listed for this step.
28) Acetoacetyl-CoA <=> Acetyl-CoA. 2 Acetyl-CoA <=> CoA + Acetoacetyl-CoA (R00238, EC 2.3.1.16, 2.3.1.9). Catalysed by acetyl-CoA C-acetyltransferase: NIBR502771_02470, NIBR502771_03200, NIBR502771_10795, NIBR502771_15040, NIBR502771_15200; acetyl-CoA acyltransferase: NIBR502771_17255.

## De novo purine biosynthesis, PRPP + glutamine => IMP (module M00048, partly present)
1) 5-Phospho-alpha-D-ribose 1-diphosphate + L-Glutamine <=> 5-Phosphoribosylamine. 5-Phosphoribosylamine + Diphosphate + L-Glutamate <=> L-Glutamine + 5-Phospho-alpha-D-ribose 1-diphosphate + H2O (R01072, EC 2.4.2.14). Catalysed by amidophosphoribosyltransferase: NIBR502771_07380.
2) 5-Phosphoribosylamine <=> 5'-Phosphoribosylglycinamide. ATP + 5-Phosphoribosylamine + Glycine <=> ADP + Orthophosphate + 5'-Phosphoribosylglycinamide (R04144, EC 6.3.4.13). Catalysed by phosphoribosylamine---glycine ligase: purD (NIBR502771_08390).
3) 5'-Phosphoribosylglycinamide <=> 5'-Phosphoribosyl-N-formylglycinamide. 10-Formyltetrahydrofolate + 5'-Phosphoribosylglycinamide <=> Tetrahydrofolate + 5'-Phosphoribosyl-N-formylglycinamide (R04325, EC 2.1.2.2). Catalysed by phosphoribosylglycinamide formyltransferase 1: NIBR502771_19990.
4) 5'-Phosphoribosyl-N-formylglycinamide <=> 2-(Formamido)-N1-(5'-phosphoribosyl)acetamidine. ATP + 5'-Phosphoribosyl-N-formylglycinamide + L-Glutamine + H2O <=> ADP + Orthophosphate + 2-(Formamido)-N1-(5'-phosphoribosyl)acetamidine + L-Glutamate (R04463, EC 6.3.5.3). Catalysed by phosphoribosylformylglycinamidine synthase subunit PurS: purS (NIBR502771_01985); phosphoribosylformylglycinamidine synthase subunit PurQ / glutaminase: purQ (NIBR502771_01990).
5) 2-(Formamido)-N1-(5'-phosphoribosyl)acetamidine <=> Aminoimidazole ribotide. ATP + 2-(Formamido)-N1-(5'-phosphoribosyl)acetamidine <=> ADP + Orthophosphate + Aminoimidazole ribotide (R04208, EC 6.3.3.1). Catalysed by phosphoribosylformylglycinamidine cyclo-ligase: NIBR502771_07375.
6) Aminoimidazole ribotide <=> 5-Carboxyamino-1-(5-phospho-D-ribosyl)imidazole. ATP + Aminoimidazole ribotide + HCO3- <=> ADP + Orthophosphate + 5-Carboxyamino-1-(5-phospho-D-ribosyl)imidazole (R07404, EC 6.3.4.18). Catalysed by 5-(carboxyamino)imidazole ribonucleotide synthase: NIBR502771_19530.
7) 5-Carboxyamino-1-(5-phospho-D-ribosyl)imidazole <=> 1-(5-Phospho-D-ribosyl)-5-amino-4-imidazolecarboxylate (R07405, EC 5.4.99.18). Catalysed by 5-(carboxyamino)imidazole ribonucleotide mutase: purE (NIBR502771_19535).
8) 1-(5-Phospho-D-ribosyl)-5-amino-4-imidazolecarboxylate <=> 1-(5'-Phosphoribosyl)-5-amino-4-(N-succinocarboxamide)-imidazole. ATP + 1-(5-Phospho-D-ribosyl)-5-amino-4-imidazolecarboxylate + L-Aspartate <=> ADP + Orthophosphate + 1-(5'-Phosphoribosyl)-5-amino-4-(N-succinocarboxamide)-imidazole (R04591, EC 6.3.2.6). Catalysed by phosphoribosylaminoimidazole-succinocarboxamide synthase: NIBR502771_08395.
9) 1-(5'-Phosphoribosyl)-5-amino-4-(N-succinocarboxamide)-imidazole <=> 1-(5'-Phosphoribosyl)-5-amino-4-imidazolecarboxamide. 1-(5'-Phosphoribosyl)-5-amino-4-(N-succinocarboxamide)-imidazole <=> Fumarate + 1-(5'-Phosphoribosyl)-5-amino-4-imidazolecarboxamide (R04559, EC 4.3.2.2). Catalysed by adenylosuccinate lyase: purB.
10) 1-(5'-Phosphoribosyl)-5-amino-4-imidazolecarboxamide <=> 1-(5'-Phosphoribosyl)-5-formamido-4-imidazolecarboxamide. 10-Formyltetrahydrofolate + 1-(5'-Phosphoribosyl)-5-amino-4-imidazolecarboxamide <=> Tetrahydrofolate + 1-(5'-Phosphoribosyl)-5-formamido-4-imidazolecarboxamide (R04560, EC 2.1.2.3). Catalysed by phosphoribosylaminoimidazolecarboxamide formyltransferase / IMP cyclohydrolase: purH (NIBR502771_19980).
11) 1-(5'-Phosphoribosyl)-5-formamido-4-imidazolecarboxamide <=> IMP. IMP + H2O <=> 1-(5'-Phosphoribosyl)-5-formamido-4-imidazolecarboxamide (R01127, EC 3.5.4.10). Catalysed by phosphoribosylaminoimidazolecarboxamide formyltransferase / IMP cyclohydrolase: purH.

## Citrate cycle (TCA cycle, Krebs cycle) (module M00009, partly present)
1) Acetyl-CoA + Oxaloacetate <=> Citrate. Citrate + CoA <=> Acetyl-CoA + H2O + Oxaloacetate (R00351, EC 2.3.3.1, 2.3.3.5). Catalysed by citrate synthase: NIBR502771_11590; 2-methylcitrate synthase: NIBR502771_18060.
2) Citrate <=> Isocitrate. Citrate <=> cis-Aconitate + H2O (R01325, EC 4.2.1.3). Catalysed by aconitate hydratase A / 2-methylisocitrate dehydratase: NIBR502771_17305. Then: Isocitrate <=> cis-Aconitate + H2O (R01900, EC 4.2.1.3). Catalysed by aconitate hydratase A / 2-methylisocitrate dehydratase: NIBR502771_17305. Alternatively: Citrate <=> Isocitrate (R01324, EC 4.2.1.3). Catalysed by aconitate hydratase A / 2-methylisocitrate dehydratase: NIBR502771_17305.
3) Isocitrate <=> 2-Oxoglutarate. Reaction R01899 then R00268 or R00267 or R00709. No gene is listed for this step.
4) 2-Oxoglutarate + Enzyme N6-(lipoyl)lysine => [Dihydrolipoyllysine-residue succinyltransferase] S-succinyldihydrolipoyllysine. Reaction R00621 (NIBR502771_12440), as in step 1 of module M00011. Then: Reaction R03316 (NIBR502771_12440), as in step 1 of module M00011. Alternatively: Reaction R01700 (NIBR502771_12440), as in step 1 of module M00011.
5) [Dihydrolipoyllysine-residue succinyltransferase] S-succinyldihydrolipoyllysine => Succinyl-CoA + Enzyme N6-(dihydrolipoyl)lysine. Reaction R02570 (NIBR502771_12440), as in step 2 of module M00011.
6) Enzyme N6-(dihydrolipoyl)lysine <=> Enzyme N6-(lipoyl)lysine. Reaction R07618 (lpdA), as in step 3 of module M00011.
7) Succinyl-CoA <=> Succinate. Reaction R00405 (sucD, sucC), as in step 4 of module M00011.
8) Succinate <=> Fumarate. Reaction R02164 (NIBR502771_19820, NIBR502771_19825, sdhC, NIBR502771_19815), as in step 6 of module M00982.
9) Fumarate <=> (S)-Malate. Reaction R01082 (NIBR502771_19570), as in step 7 of module M00982.
10) (S)-Malate <=> Oxaloacetate. Reaction R00361 (NIBR502771_12900), as in step 8 of module M00982.

## Methionine biosynthesis, aspartate => homoserine => methionine (module M00017, partly present)
1) L-Aspartate <=> 4-Phospho-L-aspartate. Reaction R00480 (NIBR502771_01940), as in step 1 of module M00016.
2) 4-Phospho-L-aspartate <=> L-Aspartate 4-semialdehyde. Reaction R02291 (asd), as in step 2 of module M00016.
3) L-Aspartate 4-semialdehyde <=> L-Homoserine. Reaction R01773 (NIBR502771_04600, NIBR502771_12550), as in step 3 of module M00018. Alternatively: Reaction R01775 (NIBR502771_04600, NIBR502771_12550), as in step 3 of module M00018.
4) L-Homoserine <=> O-Succinyl-L-homoserine. Succinyl-CoA + L-Homoserine <=> CoA + O-Succinyl-L-homoserine (R01777, EC 2.3.1.46). Catalysed by homoserine O-acetyltransferase/O-succinyltransferase: NIBR502771_18975.
5) O-Succinyl-L-homoserine <=> L-Cystathionine. O-Succinyl-L-homoserine + L-Cysteine <=> L-Cystathionine + Succinate (R03260, EC 2.5.1.48). Catalysed by cystathionine gamma-synthase: NIBR502771_01170, NIBR502771_10440.
6) From the product of step 3: L-Homoserine <=> O-Phospho-L-homoserine. Reaction R01771 (NIBR502771_12560), as in step 4 of module M00018.
7) O-Phospho-L-homoserine <=> L-Cystathionine. Reaction R13363. No gene is listed for this step.
8) L-Cystathionine <=> L-Homocysteine. Reaction R01286. No gene is listed for this step.
9) L-Homocysteine <=> L-Methionine. 5-Methyltetrahydrofolate + L-Homocysteine <=> Tetrahydrofolate + L-Methionine (R00946, EC 2.1.1.13). Catalysed by 5-methyltetrahydrofolate--homocysteine methyltransferase: metH (NIBR502771_06575). Alternatively: 5-Methyltetrahydropteroyltri-L-glutamate + L-Homocysteine <=> Tetrahydropteroyltri-L-glutamate + L-Methionine (R04405, EC 2.1.1.14). Catalysed by 5-methyltetrahydropteroyltriglutamate--homocysteine methyltransferase: NIBR502771_02385, metE (NIBR502771_13830).

## Heme biosynthesis, plants and bacteria, glutamate => heme (module M00121, partly present)
1) L-Glutamate <=> L-Glutamyl-tRNA(Glu). tRNA(Glu) + L-Glutamate + ATP <=> L-Glutamyl-tRNA(Glu) + Diphosphate + AMP (R05578, EC 6.1.1.17). Catalysed by glutamyl-tRNA synthetase: NIBR502771_06145, NIBR502771_13030.
2) L-Glutamyl-tRNA(Glu) <=> (S)-4-Amino-5-oxopentanoate. Reaction R04109 (NIBR502771_11770), as in step 1 of module M00846.
3) (S)-4-Amino-5-oxopentanoate <=> 5-Aminolevulinate. Reaction R02272 (hemL), as in step 2 of module M00846.
4) 5-Aminolevulinate <=> Porphobilinogen. Reaction R00036 (hemB), as in step 3 of module M00846.
5) Porphobilinogen <=> Hydroxymethylbilane. Reaction R00084 (hemC), as in step 4 of module M00846.
6) Hydroxymethylbilane <=> Uroporphyrinogen III. Reaction R03165 (NIBR502771_11805, NIBR502771_19310), as in step 5 of module M00846.
7) Uroporphyrinogen III <=> Coproporphyrinogen III. Uroporphyrinogen III <=> Coproporphyrinogen III + 4 CO2 (R03197, EC 4.1.1.37). Catalysed by uroporphyrinogen decarboxylase: hemE (NIBR502771_11775).
8) Coproporphyrinogen III <=> Protoporphyrinogen IX. Reaction R03220 or R06895. No gene is listed for this step.
9) Protoporphyrinogen IX <=> Protoporphyrin. Protoporphyrinogen IX + 3 Oxygen <=> Protoporphyrin + 3 Hydrogen peroxide (R03222, EC 1.3.3.4). Catalysed by protoporphyrinogen/coproporphyrinogen III oxidase: hemG (NIBR502771_11780).
10) Protoporphyrin <=> Heme. Protoporphyrin + Fe2+ <=> Heme + 2 H+ (R00310, EC 4.98.1.1). Catalysed by protoporphyrin/coproporphyrin ferrochelatase: NIBR502771_11795.

## Riboflavin biosynthesis, plants and bacteria, GTP => riboflavin/FMN/FAD (module M00125, partly present)
1) GTP <=> 2,5-Diamino-6-(5-phospho-D-ribosylamino)pyrimidin-4(3H)-one. GTP + 4 H2O <=> Formate + 2,5-Diamino-6-(5-phospho-D-ribosylamino)pyrimidin-4(3H)-one + 2 Orthophosphate (R00425, EC 3.5.4.25). Catalysed by GTP cyclohydrolase II: ribA (NIBR502771_17095).
2) 2,5-Diamino-6-(5-phospho-D-ribosylamino)pyrimidin-4(3H)-one <=> 5-Amino-6-(5'-phosphoribosylamino)uracil. 2,5-Diamino-6-(5-phospho-D-ribosylamino)pyrimidin-4(3H)-one + H2O <=> 5-Amino-6-(5'-phosphoribosylamino)uracil + Ammonia (R03459, EC 3.5.4.26). Catalysed by diaminohydroxyphosphoribosylaminopyrimidine deaminase / 5-amino-6-(5-phosphoribosylamino)uracil reductase: ribD (NIBR502771_17110).
3) 5-Amino-6-(5'-phosphoribosylamino)uracil <=> 5-Amino-6-(5'-phospho-D-ribitylamino)uracil. 5-Amino-6-(5'-phospho-D-ribitylamino)uracil + NADP+ <=> 5-Amino-6-(5'-phosphoribosylamino)uracil + NADPH + H+ (R03458, EC 1.1.1.193). Catalysed by diaminohydroxyphosphoribosylaminopyrimidine deaminase / 5-amino-6-(5-phosphoribosylamino)uracil reductase: ribD.
4) 5-Amino-6-(5'-phospho-D-ribitylamino)uracil <=> 5-Amino-6-(1-D-ribitylamino)uracil. Reaction R07280. No gene is listed for this step.
5) New starting compound: D-Ribulose 5-phosphate <=> L-3,4-Dihydroxybutan-2-one 4-phosphate. D-Ribulose 5-phosphate <=> L-3,4-Dihydroxybutan-2-one 4-phosphate + Formate (R07281, EC 4.1.99.12). Catalysed by 3,4-dihydroxy 2-butanone 4-phosphate synthase: ribB (NIBR502771_17100).
6) 5-Amino-6-(1-D-ribitylamino)uracil + L-3,4-Dihydroxybutan-2-one 4-phosphate <=> 6,7-Dimethyl-8-(D-ribityl)lumazine. 5-Amino-6-(1-D-ribitylamino)uracil + L-3,4-Dihydroxybutan-2-one 4-phosphate <=> 6,7-Dimethyl-8-(D-ribityl)lumazine + 2 H2O + Orthophosphate (R04457, EC 2.5.1.78). Catalysed by 6,7-dimethyl-8-ribityllumazine synthase: NIBR502771_17090.
7) 6,7-Dimethyl-8-(D-ribityl)lumazine <=> Riboflavin. 2 6,7-Dimethyl-8-(D-ribityl)lumazine <=> Riboflavin + 5-Amino-6-(1-D-ribitylamino)uracil (R00066, EC 2.5.1.9). Catalysed by riboflavin synthase: NIBR502771_17105.
8) Riboflavin <=> FMN. ATP + Riboflavin <=> ADP + FMN (R00549, EC 2.7.1.26). Catalysed by riboflavin kinase / FMN adenylyltransferase: NIBR502771_18515.
9) FMN <=> FAD. ATP + FMN <=> Diphosphate + FAD (R00161, EC 2.7.7.2). Catalysed by riboflavin kinase / FMN adenylyltransferase: NIBR502771_18515.

## C5 isoprenoid biosynthesis, non-mevalonate pathway (module M00096, partly present)
1) D-Glyceraldehyde 3-phosphate + Pyruvate <=> 1-Deoxy-D-xylulose 5-phosphate. Pyruvate + D-Glyceraldehyde 3-phosphate <=> 1-Deoxy-D-xylulose 5-phosphate + CO2 (R05636, EC 2.2.1.7). Catalysed by 1-deoxy-D-xylulose-5-phosphate synthase: dxs (NIBR502771_17300).
2) 1-Deoxy-D-xylulose 5-phosphate <=> 2-C-Methyl-D-erythritol 4-phosphate. 2-C-Methyl-D-erythritol 4-phosphate + NADP+ <=> 1-Deoxy-D-xylulose 5-phosphate + NADPH + H+ (R05688, EC 1.1.1.267). Catalysed by 1-deoxy-D-xylulose-5-phosphate reductoisomerase: NIBR502771_18645.
3) 2-C-Methyl-D-erythritol 4-phosphate <=> 4-(Cytidine 5'-diphospho)-2-C-methyl-D-erythritol. 2-C-Methyl-D-erythritol 4-phosphate + CTP <=> 4-(Cytidine 5'-diphospho)-2-C-methyl-D-erythritol + Diphosphate (R05633, EC 2.7.7.60). Catalysed by 2-C-methyl-D-erythritol 4-phosphate cytidylyltransferase: ispD (NIBR502771_01125).
4) 4-(Cytidine 5'-diphospho)-2-C-methyl-D-erythritol <=> 2-Phospho-4-(cytidine 5'-diphospho)-2-C-methyl-D-erythritol. 4-(Cytidine 5'-diphospho)-2-C-methyl-D-erythritol + ATP <=> 2-Phospho-4-(cytidine 5'-diphospho)-2-C-methyl-D-erythritol + ADP (R05634, EC 2.7.1.148). Catalysed by 4-diphosphocytidyl-2-C-methyl-D-erythritol kinase: NIBR502771_19410.
5) 2-Phospho-4-(cytidine 5'-diphospho)-2-C-methyl-D-erythritol <=> 2-C-Methyl-D-erythritol 2,4-cyclodiphosphate. 2-Phospho-4-(cytidine 5'-diphospho)-2-C-methyl-D-erythritol <=> 2-C-Methyl-D-erythritol 2,4-cyclodiphosphate + CMP (R05637, EC 4.6.1.12). Catalysed by 2-C-methyl-D-erythritol 2,4-cyclodiphosphate synthase: NIBR502771_01120.
6) 2-C-Methyl-D-erythritol 2,4-cyclodiphosphate <=> 1-Hydroxy-2-methyl-2-butenyl 4-diphosphate. 2-C-Methyl-D-erythritol 2,4-cyclodiphosphate + 2 Reduced ferredoxin <=> 1-Hydroxy-2-methyl-2-butenyl 4-diphosphate + H2O + 2 Oxidized ferredoxin (R08689, EC 1.17.7.1). Catalysed by (E)-4-hydroxy-3-methylbut-2-enyl-diphosphate synthase: ispG (NIBR502771_18620). Alternatively: 1-Hydroxy-2-methyl-2-butenyl 4-diphosphate + H2O + Oxidized flavodoxin <=> 2-C-Methyl-D-erythritol 2,4-cyclodiphosphate + Reduced flavodoxin (R10859, EC 1.17.7.3). Catalysed by (E)-4-hydroxy-3-methylbut-2-enyl-diphosphate synthase: ispG.
7) 1-Hydroxy-2-methyl-2-butenyl 4-diphosphate <=> Isopentenyl diphosphate. 1-Hydroxy-2-methyl-2-butenyl 4-diphosphate + 2 Reduced ferredoxin + 2 H+ <=> Isopentenyl diphosphate + 2 Oxidized ferredoxin + H2O (R05884, EC 1.17.7.4). Catalysed by 4-hydroxy-3-methylbut-2-en-1-yl diphosphate reductase: NIBR502771_11515.
8) Isopentenyl diphosphate <=> Dimethylallyl diphosphate. Reaction R01123. No gene is listed for this step.

## Reductive citrate cycle (Arnon-Buchanan cycle) (module M00173, partly present)
1) Acetyl-CoA <=> Pyruvate. Reaction R01196 or R10866. No gene is listed for this step.
2) Pyruvate <=> Phosphoenolpyruvate. ATP + Pyruvate + H2O <=> AMP + Phosphoenolpyruvate + Orthophosphate (R00199, EC 2.7.9.2). Catalysed by pyruvate, water dikinase: ppsA (NIBR502771_00030), ppsA (NIBR502771_14035).
3) Phosphoenolpyruvate <=> Oxaloacetate. Orthophosphate + Oxaloacetate <=> H2O + Phosphoenolpyruvate + CO2 (R00345, EC 4.1.1.31). Catalysed by phosphoenolpyruvate carboxylase: NIBR502771_01685.
Alternative to steps 2-3: Pyruvate <=> Oxaloacetate. ATP + Pyruvate + HCO3- <=> ADP + Orthophosphate + Oxaloacetate (R00344, EC 6.4.1.1). Catalysed by pyruvate carboxylase: NIBR502771_17805.
4) Oxaloacetate <=> (S)-Malate. Reaction R00342. No gene is listed for this step.
5) (S)-Malate <=> Fumarate. Reaction R01082 (NIBR502771_19570), as in step 7 of module M00982.
6) Fumarate <=> Succinate. Reaction R02164 (NIBR502771_19820, NIBR502771_19825, sdhC, NIBR502771_19815), as in step 6 of module M00982.
7) Succinate <=> Succinyl-CoA. Reaction R00405 (sucD, sucC), as in step 4 of module M00011.
8) Succinyl-CoA <=> 2-Oxoglutarate. Reaction R01197. No gene is listed for this step.
9) 2-Oxoglutarate <=> Isocitrate. Reaction R00267. No gene is listed for this step.
10) Isocitrate <=> cis-Aconitate. Reaction R01900 (NIBR502771_17305), as in step 2 of module M00009.
11) cis-Aconitate <=> Citrate. Reaction R01325 (NIBR502771_17305), as in step 2 of module M00009.
12) Citrate <=> (3S)-Citryl-CoA. Reaction R01322. No gene is listed for this step.
13) (3S)-Citryl-CoA <=> Oxaloacetate + Acetyl-CoA. Reaction R00354. No gene is listed for this step.

## Heme biosynthesis, bacteria, glutamyl-tRNA => coproporphyrin III => heme (module M00926, partly present)
1) L-Glutamyl-tRNA(Glu) <=> (S)-4-Amino-5-oxopentanoate. Reaction R04109 (NIBR502771_11770), as in step 1 of module M00846.
2) (S)-4-Amino-5-oxopentanoate <=> 5-Aminolevulinate. Reaction R02272 (hemL), as in step 2 of module M00846.
3) 5-Aminolevulinate <=> Porphobilinogen. Reaction R00036 (hemB), as in step 3 of module M00846.
4) Porphobilinogen <=> Hydroxymethylbilane. Reaction R00084 (hemC), as in step 4 of module M00846.
5) Hydroxymethylbilane <=> Uroporphyrinogen III. Reaction R03165 (NIBR502771_11805, NIBR502771_19310), as in step 5 of module M00846.
6) Uroporphyrinogen III <=> Coproporphyrinogen III. Reaction R03197 (hemE), as in step 7 of module M00121.
7) Coproporphyrinogen III <=> Coproporphyrin III. Coproporphyrinogen III + 3 Oxygen <=> Coproporphyrin III + 3 Hydrogen peroxide (R04178, EC 1.3.3.15). Catalysed by protoporphyrinogen/coproporphyrinogen III oxidase: hemG.
8) Coproporphyrin III <=> Fe-coproporphyrin III. Fe-coproporphyrin III + 2 H+ <=> Coproporphyrin III + Fe2+ (R11329, EC 4.99.1.9). Catalysed by protoporphyrin/coproporphyrin ferrochelatase: NIBR502771_11795.
9) Fe-coproporphyrin III <=> Heme. Reaction R11522. No gene is listed for this step.

## Leucine degradation, leucine => acetoacetate + acetyl-CoA (module M00036, partly present)
1) L-Leucine <=> 4-Methyl-2-oxopentanoate. L-Leucine + 2-Oxoglutarate <=> 4-Methyl-2-oxopentanoate + L-Glutamate (R01090, EC 2.6.1.42). Catalysed by branched-chain amino acid aminotransferase: NIBR502771_13010.
2) 4-Methyl-2-oxopentanoate + Enzyme N6-(lipoyl)lysine => [Dihydrolipoyllysine-residue (2-methylpropanoyl)transferase] S-(3-methylbutanoyl)dihydrolipoyllysine. 4-Methyl-2-oxopentanoate + Thiamin diphosphate <=> 3-Methyl-1-hydroxybutyl-ThPP + CO2 (R07601, EC 1.2.4.4). Catalysed by 2-oxoisovalerate dehydrogenase E1 component subunit alpha: pdhA (NIBR502771_05965), pdhA (NIBR502771_09850), pdhA (NIBR502771_18705); 2-oxoisovalerate dehydrogenase E1 component subunit beta: NIBR502771_05970, NIBR502771_09855, NIBR502771_18700. Then: 3-Methyl-1-hydroxybutyl-ThPP + Enzyme N6-(lipoyl)lysine <=> [Dihydrolipoyllysine-residue (2-methylpropanoyl)transferase] S-(3-methylbutanoyl)dihydrolipoyllysine + Thiamin diphosphate (R07602, EC 1.2.4.4). Catalysed by 2-oxoisovalerate dehydrogenase E1 component subunit alpha: pdhA; 2-oxoisovalerate dehydrogenase E1 component subunit beta: NIBR502771_05970, NIBR502771_09855, NIBR502771_18700.
3) [Dihydrolipoyllysine-residue (2-methylpropanoyl)transferase] S-(3-methylbutanoyl)dihydrolipoyllysine <=> 3-Methylbutanoyl-CoA + Enzyme N6-(dihydrolipoyl)lysine. 3-Methylbutanoyl-CoA + Enzyme N6-(dihydrolipoyl)lysine <=> CoA + [Dihydrolipoyllysine-residue (2-methylpropanoyl)transferase] S-(3-methylbutanoyl)dihydrolipoyllysine (R04097, EC 2.3.1.168). Catalysed by 2-oxoisovalerate dehydrogenase E2 component (dihydrolipoyl transacylase): NIBR502771_05975, NIBR502771_09860, NIBR502771_18695.
4) Enzyme N6-(dihydrolipoyl)lysine <=> Enzyme N6-(lipoyl)lysine. Reaction R07618 (lpdA), as in step 3 of module M00011.
5) From the product of step 3: 3-Methylbutanoyl-CoA <=> 3-Methylcrotonyl-CoA. Reaction R04095. No gene is listed for this step.
6) 3-Methylcrotonyl-CoA <=> 3-Methylglutaconyl-CoA. ATP + 3-Methylcrotonyl-CoA + HCO3- <=> ADP + Orthophosphate + 3-Methylglutaconyl-CoA (R04138, EC 6.4.1.4). Catalysed by 3-methylcrotonyl-CoA carboxylase alpha subunit: NIBR502771_18680; 3-methylcrotonyl-CoA carboxylase beta subunit: NIBR502771_18685.
7) 3-Methylglutaconyl-CoA <=> (S)-3-Hydroxy-3-methylglutaryl-CoA. Reaction R02085. No gene is listed for this step.
8) (S)-3-Hydroxy-3-methylglutaryl-CoA <=> Acetoacetate. (S)-3-Hydroxy-3-methylglutaryl-CoA <=> Acetyl-CoA + Acetoacetate (R01360, EC 4.1.3.4). Catalysed by hydroxymethylglutaryl-CoA lyase: NIBR502771_02740.

## Menaquinone biosynthesis, chorismate (+ polyprenyl-PP) => menaquinol (module M00116, partly present)
1) Chorismate <=> Isochorismate (R01717, EC 5.4.4.2). Catalysed by menaquinone-specific isochorismate synthase: NIBR502771_10135.
2) Isochorismate <=> 2-Succinyl-5-enolpyruvyl-6-hydroxy-3-cyclohexene-1-carboxylate. Isochorismate + 2-Oxoglutarate <=> 2-Succinyl-5-enolpyruvyl-6-hydroxy-3-cyclohexene-1-carboxylate + CO2 (R08165, EC 2.2.1.9). Catalysed by 2-succinyl-5-enolpyruvyl-6-hydroxy-3-cyclohexene-1-carboxylate synthase: menD (NIBR502771_10115).
3) 2-Succinyl-5-enolpyruvyl-6-hydroxy-3-cyclohexene-1-carboxylate <=> (1R,6R)-6-Hydroxy-2-succinylcyclohexa-2,4-diene-1-carboxylate. Reaction R08166. No gene is listed for this step.
4) (1R,6R)-6-Hydroxy-2-succinylcyclohexa-2,4-diene-1-carboxylate <=> 2-Succinylbenzoate. 2-Succinylbenzoate + H2O <=> (1R,6R)-6-Hydroxy-2-succinylcyclohexa-2,4-diene-1-carboxylate (R04031, EC 4.2.1.113). Catalysed by o-succinylbenzoate synthase: NIBR502771_10070.
5) 2-Succinylbenzoate <=> 2-Succinylbenzoyl-CoA. ATP + 2-Succinylbenzoate + CoA <=> AMP + Diphosphate + 2-Succinylbenzoyl-CoA (R04030, EC 6.2.1.26). Catalysed by o-succinylbenzoate---CoA ligase: NIBR502771_08935.
6) 2-Succinylbenzoyl-CoA <=> 1,4-Dihydroxy-2-naphthoyl-CoA. 2-Succinylbenzoyl-CoA <=> 1,4-Dihydroxy-2-naphthoyl-CoA + H2O (R07263, EC 4.1.3.36). Catalysed by naphthoate synthase: NIBR502771_08940.
7) 1,4-Dihydroxy-2-naphthoyl-CoA <=> 1,4-Dihydroxy-2-naphthoate. Reaction R07262. No gene is listed for this step.
8) 1,4-Dihydroxy-2-naphthoate + all-trans-Polyprenyl diphosphate <=> Demethylmenaquinol. all-trans-Polyprenyl diphosphate + 1,4-Dihydroxy-2-naphthoate <=> Demethylmenaquinol + Diphosphate + CO2 (R10757, EC 2.5.1.74). Catalysed by 1,4-dihydroxy-2-naphthoate polyprenyltransferase: NIBR502771_08930.
9) Demethylmenaquinol <=> Menaquinol. Demethylmenaquinol + S-Adenosyl-L-methionine <=> Menaquinol + S-Adenosyl-L-homocysteine (R09736, EC 2.1.1.163). Catalysed by demethylmenaquinone methyltransferase / 2-methoxy-6-polyprenyl-1,4-benzoquinol methylase: NIBR502771_10140.

## Phenylacetate degradation, phenylaxetate => acetyl-CoA/succinyl-CoA (module M00878, partly present)
1) Phenylacetic acid <=> Phenylacetyl-CoA. ATP + Phenylacetic acid + CoA <=> AMP + Diphosphate + Phenylacetyl-CoA (R02539, EC 6.2.1.30). Catalysed by phenylacetate-CoA ligase: paaF (NIBR502771_09045).
2) Phenylacetyl-CoA <=> 2-(1,2-Epoxy-1,2-dihydrophenyl)acetyl-CoA. Phenylacetyl-CoA + Oxygen + NADPH + H+ <=> 2-(1,2-Epoxy-1,2-dihydrophenyl)acetyl-CoA + H2O + NADP+ (R09838, EC 1.14.13.149). Catalysed by ring-1,2-phenylacetyl-CoA epoxidase subunit PaaA: paaA (NIBR502771_09550); ring-1,2-phenylacetyl-CoA epoxidase subunit PaaB: NIBR502771_09555; ring-1,2-phenylacetyl-CoA epoxidase subunit PaaC: paaC (NIBR502771_09560); ring-1,2-phenylacetyl-CoA epoxidase subunit PaaD: paaJ (NIBR502771_09565); ring-1,2-phenylacetyl-CoA epoxidase subunit PaaE: paaK (NIBR502771_09570).
3) 2-(1,2-Epoxy-1,2-dihydrophenyl)acetyl-CoA <=> 2-Oxepin-2(3H)-ylideneacetyl-CoA. Reaction R09837. No gene is listed for this step.
4) 2-Oxepin-2(3H)-ylideneacetyl-CoA <=> 3-Oxo-5,6-dehydrosuberyl-CoA semialdehyde. 2-Oxepin-2(3H)-ylideneacetyl-CoA + H2O <=> 3-Oxo-5,6-dehydrosuberyl-CoA semialdehyde (R09836, EC 3.3.2.12). Catalysed by oxepin-CoA hydrolase / 3-oxo-5,6-dehydrosuberyl-CoA semialdehyde dehydrogenase: paaZ (NIBR502771_09025).
5) 3-Oxo-5,6-dehydrosuberyl-CoA semialdehyde <=> 3-Oxo-5,6-dehydrosuberyl-CoA. 3-Oxo-5,6-dehydrosuberyl-CoA semialdehyde + NADP+ + H2O <=> 3-Oxo-5,6-dehydrosuberyl-CoA + NADPH + H+ (R09820, EC 1.2.1.91). Catalysed by oxepin-CoA hydrolase / 3-oxo-5,6-dehydrosuberyl-CoA semialdehyde dehydrogenase: paaZ.
6) 3-Oxo-5,6-dehydrosuberyl-CoA <=> 5-Carboxy-2-pentenoyl-CoA. Reaction R09839. No gene is listed for this step.
7) 5-Carboxy-2-pentenoyl-CoA <=> (3S)-3-Hydroxyadipyl-CoA. 5-Carboxy-2-pentenoyl-CoA + H2O <=> (3S)-3-Hydroxyadipyl-CoA (R06942, EC 4.2.1.17). Catalysed by enoyl-CoA hydratase: NIBR502771_02490.
8) (3S)-3-Hydroxyadipyl-CoA <=> 3-Oxoadipyl-CoA. (3S)-3-Hydroxyadipyl-CoA + NAD+ <=> 3-Oxoadipyl-CoA + NADH + H+ (R06941, EC 1.1.1.157). Catalysed by 3-hydroxybutyryl-CoA dehydrogenase: NIBR502771_00635, NIBR502771_08990.
9) 3-Oxoadipyl-CoA <=> Succinyl-CoA. Succinyl-CoA + Acetyl-CoA <=> CoA + 3-Oxoadipyl-CoA (R00829, EC 2.3.1.16). Catalysed by acetyl-CoA acyltransferase: NIBR502771_17255.

## Lysine degradation, bacteria, L-lysine => glutarate => succinate/acetyl-CoA (module M00957, partly present)
1) L-Lysine <=> 5-Aminopentanamide. L-Lysine + Oxygen <=> 5-Aminopentanamide + CO2 + H2O (R00449, EC 1.13.12.2). Catalysed by lysine 2-monooxygenase: NIBR502771_19895.
2) 5-Aminopentanamide <=> 5-Aminopentanoate. Reaction R02273. No gene is listed for this step.
3) 5-Aminopentanoate <=> 5-Oxopentanoate. 5-Aminopentanoate + 2-Oxoglutarate <=> 5-Oxopentanoate + L-Glutamate (R02274, EC 2.6.1.48). Catalysed by 4-aminobutyrate aminotransferase / (S)-3-amino-2-methylpropionate transaminase / 5-aminovalerate transaminase: gabT.
4) 5-Oxopentanoate <=> Glutarate. 5-Oxopentanoate + NAD+ + H2O <=> Glutarate + NADH + H+ (R02401, EC 1.2.1.20). Catalysed by succinate-semialdehyde dehydrogenase / glutarate-semialdehyde dehydrogenase: NIBR502771_06990, NIBR502771_17210, NIBR502771_19445.
5) Glutarate + 2-Oxoglutarate <=> (S)-2-Hydroxyglutarate + Succinate. Reaction R12216. No gene is listed for this step.
6) (S)-2-Hydroxyglutarate <=> 2-Oxoglutarate. (S)-2-Hydroxyglutarate + Quinone <=> 2-Oxoglutarate + Hydroquinone (R12217, EC 1.1.5.13). Catalysed by (S)-2-hydroxyglutarate dehydrogenase: lhgO (NIBR502771_08155).
7) From the product of step 4: Glutarate <=> Glutaryl-CoA. Reaction R13035. No gene is listed for this step.
